# Metabolic pathways - Streptomyces albidoflavus (part 3 of 9)
KEGG pathway salb01100
Organism: Streptomyces albidoflavus (Prokaryotes > Bacteria > Actinomycetota > Streptomyces)
Genes are placed on KEGG's reference pathway by orthology. The organism may not use every step.

Guanine ribonucleotide biosynthesis, IMP => GDP,GTP (module M00050, complete in this genome)
2) Xanthosine 5'-phosphate <=> GMP. ATP + Xanthosine 5'-phosphate + Ammonia <=> AMP + Diphosphate + GMP (R01230, EC 6.3.5.2). Catalysed by GMP synthase (glutamine-hydrolysing): XNR_2627, XNR_3821. Alternatively: ATP + Xanthosine 5'-phosphate + L-Glutamine + H2O <=> AMP + Diphosphate + GMP + L-Glutamate (R01231, EC 6.3.5.2). Catalysed by GMP synthase (glutamine-hydrolysing): XNR_2627, XNR_3821.
3) GMP <=> GDP. ATP + GMP <=> ADP + GDP (R00332, EC 2.7.4.8). Catalysed by guanylate kinase: XNR_5372.
4) GDP <=> GTP. ATP + GDP <=> ADP + GTP (R00330, EC 2.7.4.6). Catalysed by nucleoside-diphosphate kinase: XNR_4333.

Pyrimidine ribonucleotide biosynthesis, UMP => UDP/UTP,CDP/CTP (module M00052, complete in this genome)
1) UMP <=> UDP. ATP + UMP <=> ADP + UDP (R00158, EC 2.7.4.22). Catalysed by uridylate kinase: XNR_1198.
2) UDP <=> UTP. ATP + UDP <=> ADP + UTP (R00156, EC 2.7.4.6). Catalysed by nucleoside-diphosphate kinase: XNR_4333.
3) UTP <=> CTP. ATP + UTP + Ammonia <=> ADP + Orthophosphate + CTP (R00571, EC 6.3.4.2). Catalysed by CTP synthase: XNR_5048. Alternatively: ATP + UTP + L-Glutamine + H2O <=> ADP + Orthophosphate + CTP + L-Glutamate (R00573, EC 6.3.4.2). Catalysed by CTP synthase: XNR_5048.
4) CTP <=> CDP. ATP + CDP <=> ADP + CTP (R00570, EC 2.7.4.6). Catalysed by nucleoside-diphosphate kinase: XNR_4333.

Ectoine biosynthesis, aspartate => ectoine (module M00033, complete in this genome)
1) L-Aspartate <=> 4-Phospho-L-aspartate. Reaction R00480 (XNR_2759), as in step 1 of module M00016.
2) 4-Phospho-L-aspartate <=> L-Aspartate 4-semialdehyde. Reaction R02291 (XNR_2758, XNR_4304), as in step 2 of module M00016.
3) L-Aspartate 4-semialdehyde <=> L-2,4-Diaminobutanoate. L-Glutamate + L-Aspartate 4-semialdehyde <=> 2-Oxoglutarate + L-2,4-Diaminobutanoate (R06977, EC 2.6.1.76). Catalysed by diaminobutyrate-2-oxoglutarate transaminase: XNR_1066, XNR_2515, XNR_4961.
4) L-2,4-Diaminobutanoate <=> N(gamma)-Acetyldiaminobutyrate. L-2,4-Diaminobutanoate + Acetyl-CoA <=> N(gamma)-Acetyldiaminobutyrate + CoA (R06978, EC 2.3.1.178). Catalysed by L-2,4-diaminobutyric acid acetyltransferase: XNR_2511, XNR_4962.
5) N(gamma)-Acetyldiaminobutyrate <=> Ectoine. N(gamma)-Acetyldiaminobutyrate <=> H2O + Ectoine (R06979, EC 4.2.1.108). Catalysed by L-ectoine synthase: XNR_4960.

Pantothenate biosynthesis, valine/L-aspartate => pantothenate (module M00119, complete in this genome)
1) L-Valine <=> 3-Methyl-2-oxobutanoic acid. Reaction R01214 (XNR_1304, XNR_4438, XNR_5309), as in step 5 of module M00019.
2) 3-Methyl-2-oxobutanoic acid <=> 2-Dehydropantoate. 5,10-Methylenetetrahydrofolate + 3-Methyl-2-oxobutanoic acid + H2O <=> Tetrahydrofolate + 2-Dehydropantoate (R01226, EC 2.1.2.11). Catalysed by 3-methyl-2-oxobutanoate hydroxymethyltransferase: XNR_4623.
3) 2-Dehydropantoate <=> (R)-Pantoate. (R)-Pantoate + NADP+ <=> 2-Dehydropantoate + NADPH + H+ (R02472, EC 1.1.1.169). Catalysed by 2-dehydropantoate 2-reductase: XNR_4832.
4) New starting compound: L-Aspartate <=> beta-Alanine. L-Aspartate <=> beta-Alanine + CO2 (R00489, EC 4.1.1.11, 4.1.1.15). Catalysed by aspartate 1-decarboxylase: XNR_3726; glutamate decarboxylase: XNR_0119, XNR_4602.
5) (R)-Pantoate + beta-Alanine <=> Pantothenate. ATP + (R)-Pantoate + beta-Alanine <=> AMP + Diphosphate + Pantothenate (R02473, EC 6.3.2.1). Catalysed by pantoate--beta-alanine ligase: XNR_3473.

Coenzyme A biosynthesis, pantothenate => CoA (module M00120, complete in this genome)
1) Pantothenate <=> D-4'-Phosphopantothenate. ATP + Pantothenate <=> ADP + D-4'-Phosphopantothenate (R03018, EC 2.7.1.33). Catalysed by type I pantothenate kinase: XNR_3763; type III pantothenate kinase: XNR_3476.
2) D-4'-Phosphopantothenate <=> (R)-4'-Phosphopantothenoyl-L-cysteine. CTP + D-4'-Phosphopantothenate + L-Cysteine <=> CMP + Diphosphate + (R)-4'-Phosphopantothenoyl-L-cysteine (R04231, EC 6.3.2.5). Catalysed by phosphopantothenoylcysteine decarboxylase / phosphopantothenate---cysteine ligase: XNR_5374.
3) (R)-4'-Phosphopantothenoyl-L-cysteine <=> Pantetheine 4'-phosphate. (R)-4'-Phosphopantothenoyl-L-cysteine <=> Pantetheine 4'-phosphate + CO2 (R03269, EC 4.1.1.36). Catalysed by phosphopantothenoylcysteine decarboxylase / phosphopantothenate---cysteine ligase: XNR_5374.
4) Pantetheine 4'-phosphate <=> Dephospho-CoA. ATP + Pantetheine 4'-phosphate <=> Diphosphate + Dephospho-CoA (R03035, EC 2.7.7.3). Catalysed by pantetheine-phosphate adenylyltransferase: XNR_1238.
5) Dephospho-CoA <=> CoA. ATP + Dephospho-CoA <=> ADP + CoA (R00130, EC 2.7.1.24). Catalysed by dephospho-CoA kinase: XNR_4886.

Biotin biosynthesis, pimeloyl-ACP/CoA => biotin (module M00123, complete in this genome)
1) Pimeloyl-[acyl-carrier protein] <=> 8-Amino-7-oxononanoate. Pimeloyl-[acyl-carrier protein] + L-Alanine <=> 8-Amino-7-oxononanoate + Acyl-carrier protein + CO2 (R10124, EC 2.3.1.47). Catalysed by 8-amino-7-oxononanoate synthase: XNR_5561.
2) New starting compound: Pimeloyl-CoA <=> 8-Amino-7-oxononanoate. Pimeloyl-CoA + L-Alanine <=> 8-Amino-7-oxononanoate + CoA + CO2 (R03210, EC 2.3.1.47). Catalysed by 8-amino-7-oxononanoate synthase: XNR_5561.
3) 8-Amino-7-oxononanoate <=> 7,8-Diaminononanoate. S-Adenosyl-L-methionine + 8-Amino-7-oxononanoate <=> S-Adenosyl-4-methylthio-2-oxobutanoate + 7,8-Diaminononanoate (R03231, EC 2.6.1.62). Catalysed by adenosylmethionine---8-amino-7-oxononanoate aminotransferase: XNR_5559.
4) 7,8-Diaminononanoate <=> Dethiobiotin. ATP + 7,8-Diaminononanoate + CO2 <=> ADP + Orthophosphate + Dethiobiotin (R03182, EC 6.3.3.3). Catalysed by dethiobiotin synthetase: XNR_5558.
5) Dethiobiotin <=> Biotin. Dethiobiotin + Sulfur donor + 2 S-Adenosyl-L-methionine + 2 e- + 2 H+ <=> Biotin + 2 L-Methionine + 2 5'-Deoxyadenosine (R01078, EC 2.8.1.6). Catalysed by biotin synthase: XNR_5560.

GDP-D-Rha4N biosynthesis, Fru-6P => GDP-D-Rha4N (module M01006, complete in this genome)
1) D-Fructose 6-phosphate <=> D-Mannose 6-phosphate. D-Mannose 6-phosphate <=> D-Fructose 6-phosphate (R00772, EC 5.3.1.8). Catalysed by mannose-6-phosphate isomerase: XNR_1910.
2) D-Mannose 6-phosphate <=> D-Mannose 1-phosphate (R01818, EC 5.4.2.8). Catalysed by phosphomannomutase: XNR_1914, XNR_4011; mannose-1-phosphate guanylyltransferase / phosphomannomutase: XNR_5456.
3) D-Mannose 1-phosphate <=> GDP-mannose. GTP + D-Mannose 1-phosphate <=> Diphosphate + GDP-mannose (R00885, EC 2.7.7.13). Catalysed by mannose-1-phosphate guanylyltransferase: XNR_1926; mannose-1-phosphate guanylyltransferase / phosphomannomutase: XNR_5456.
4) GDP-mannose <=> GDP-4-dehydro-6-deoxy-D-mannose. GDP-mannose <=> GDP-4-dehydro-6-deoxy-D-mannose + H2O (R00888, EC 4.2.1.47). Catalysed by GDPmannose 4,6-dehydratase: XNR_5853.
5) GDP-4-dehydro-6-deoxy-D-mannose <=> GDP-4-amino-4,6-dideoxy-alpha-D-mannose. GDP-4-amino-4,6-dideoxy-alpha-D-mannose + 2-Oxoglutarate <=> GDP-4-dehydro-6-deoxy-D-mannose + L-Glutamate (R10460, EC 2.6.1.102). Catalysed by perosamine synthetase: XNR_5866.

GABA (gamma-Aminobutyrate) shunt (module M00027, complete in this genome)
1) L-Glutamate <=> 4-Aminobutanoate. L-Glutamate <=> 4-Aminobutanoate + CO2 (R00261, EC 4.1.1.15). Catalysed by glutamate decarboxylase: XNR_0119, XNR_4602.
2) 4-Aminobutanoate <=> Succinate semialdehyde. 4-Aminobutanoate + 2-Oxoglutarate <=> Succinate semialdehyde + L-Glutamate (R01648, EC 2.6.1.19). Catalysed by 4-aminobutyrate aminotransferase / (S)-3-amino-2-methylpropionate transaminase / 5-aminovalerate transaminase: XNR_1169.
3) Succinate semialdehyde <=> Succinate. Succinate semialdehyde + NAD+ + H2O <=> Succinate + NADH + H+ (R00713, EC 1.2.1.16). Catalysed by succinate-semialdehyde dehydrogenase / glutarate-semialdehyde dehydrogenase: XNR_0307, XNR_1486, XNR_3817, XNR_4663. Alternatively: Succinate semialdehyde + NADP+ + H2O <=> Succinate + NADPH + H+ (R00714, EC 1.2.1.16, 1.2.1.79). Catalysed by succinate-semialdehyde dehydrogenase / glutarate-semialdehyde dehydrogenase: XNR_0307, XNR_1486, XNR_3817, XNR_4663.

Methionine degradation (module M00035, complete in this genome)
1) L-Methionine <=> S-Adenosyl-L-methionine. Orthophosphate + Diphosphate + S-Adenosyl-L-methionine <=> ATP + L-Methionine + H2O (R00177, EC 2.5.1.6). Catalysed by S-adenosylmethionine synthetase: XNR_5375.
2) S-Adenosyl-L-methionine <=> S-Adenosyl-L-homocysteine. S-Adenosyl-L-methionine + DNA cytosine <=> S-Adenosyl-L-homocysteine + 5-Methylcytosine in DNA (R04858, EC 2.1.1.37). Catalysed by DNA (cytosine-5)-methyltransferase 1: XNR_1756.
3) S-Adenosyl-L-homocysteine <=> L-Homocysteine. S-Adenosyl-L-homocysteine + H2O <=> Adenosine + L-Homocysteine (R00192, EC 3.13.2.1). Catalysed by adenosylhomocysteinase: XNR_1908.
4) L-Serine + L-Homocysteine <=> L-Cystathionine. L-Serine + L-Homocysteine <=> L-Cystathionine + H2O (R01290, EC 4.2.1.22). Catalysed by cystathionine beta-synthase: XNR_1985.

Adenine ribonucleotide biosynthesis, IMP => ADP,ATP (module M00049, complete in this genome)
1) IMP <=> N6-(1,2-Dicarboxyethyl)-AMP. GTP + IMP + L-Aspartate <=> GDP + Orthophosphate + N6-(1,2-Dicarboxyethyl)-AMP (R01135, EC 6.3.4.4). Catalysed by adenylosuccinate synthase: XNR_3210.
2) N6-(1,2-Dicarboxyethyl)-AMP <=> AMP. N6-(1,2-Dicarboxyethyl)-AMP <=> Fumarate + AMP (R01083, EC 4.3.2.2). Catalysed by adenylosuccinate lyase: XNR_5550.
3) AMP <=> ADP. ATP + AMP <=> 2 ADP (R00127, EC 2.7.4.3). Catalysed by adenylate kinase: XNR_3750.
4) ADP <=> ATP. ATP + NDP <=> ADP + Nucleoside triphosphate (R00331, EC 2.7.4.6). Catalysed by nucleoside-diphosphate kinase: XNR_4333.

Assimilatory sulfate reduction, sulfate => H2S (module M00176, complete in this genome)
1) Sulfate <=> Adenylyl sulfate. ATP + Sulfate <=> Diphosphate + Adenylyl sulfate (R00529, EC 2.7.7.4). Catalysed by sulfate adenylyltransferase subunit 1: XNR_0715; sulfate adenylyltransferase subunit 2: XNR_0714.
2) Adenylyl sulfate <=> 3'-Phosphoadenylyl sulfate. ATP + Adenylyl sulfate <=> ADP + 3'-Phosphoadenylyl sulfate (R00509, EC 2.7.1.25). Catalysed by adenylylsulfate kinase: XNR_0713.
3) 3'-Phosphoadenylyl sulfate <=> Sulfite. Thioredoxin + 3'-Phosphoadenylyl sulfate <=> Thioredoxin disulfide + Sulfite + Adenosine 3',5'-bisphosphate (R02021, EC 1.8.4.8). Catalysed by phosphoadenosine phosphosulfate reductase: XNR_0712.
4) Sulfite <=> Hydrogen sulfide. Hydrogen sulfide + 6 Oxidized ferredoxin + 3 H2O <=> Sulfite + 6 Reduced ferredoxin + 6 H+ (R00859, EC 1.8.7.1). Catalysed by sulfite reductase (ferredoxin): XNR_0710.

UDP-Glc biosynthesis, Glc => UDP-Glc (module M00549, complete in this genome)
1) alpha-D-Glucose <=> alpha-D-Glucose 6-phosphate. Reaction R01786 (XNR_0083, XNR_0553, XNR_2406, XNR_4754), as in step 1 of module M00001. Alternatively: Reaction R02189 (XNR_4146), as in step 1 of module M00001.
2) alpha-D-Glucose 6-phosphate <=> D-Glucose 1-phosphate. D-Glucose 1-phosphate <=> alpha-D-Glucose 6-phosphate (R00959, EC 5.4.2.2). Catalysed by phosphoglucomutase: XNR_5582.
3) D-Glucose 1-phosphate <=> UDP-glucose. UTP + D-Glucose 1-phosphate <=> Diphosphate + UDP-glucose (R00289, EC 2.7.7.9). Catalysed by UTP--glucose-1-phosphate uridylyltransferase: XNR_2129.

Glycine cleavage system (module M00621, complete in this genome)
1) Glycine + Lipoylprotein <=> [Protein]-S8-aminomethyldihydrolipoyllysine + CO2 (R03425, EC 1.4.4.2). Catalysed by glycine cleavage system P protein (glycine dehydrogenase): XNR_5466.
2) [Protein]-S8-aminomethyldihydrolipoyllysine + Tetrahydrofolate <=> Dihydrolipoylprotein + 5,10-Methylenetetrahydrofolate + Ammonia (R04125, EC 2.1.2.10). Catalysed by glycine cleavage system T protein (aminomethyltransferase): XNR_1359.
3) Dihydrolipoylprotein <=> Lipoylprotein. Dihydrolipoylprotein + NAD+ <=> Lipoylprotein + NADH + H+ (R03815, EC 1.8.1.4). Catalysed by dihydrolipoyl dehydrogenase: XNR_0677, XNR_4702.
4) From the substrate of step 2: Glycine + Tetrahydrofolate <=> Ammonia + 5,10-Methylenetetrahydrofolate. Glycine + Tetrahydrofolate + NAD+ <=> 5,10-Methylenetetrahydrofolate + Ammonia + CO2 + NADH + H+ (R01221, EC 1.4.1.27). Catalysed by glycine cleavage system P protein (glycine dehydrogenase): XNR_5466; dihydrolipoyl dehydrogenase: XNR_0677, XNR_4702; glycine cleavage system T protein (aminomethyltransferase): XNR_1359; glycine cleavage system H protein: XNR_1360, XNR_3231.

Galactose degradation, Leloir pathway, galactose => alpha-D-glucose-1P (module M00632, complete in this genome)
1) D-Galactose <=> alpha-D-Galactose (R10619, EC 5.1.3.3). Catalysed by aldose 1-epimerase: XNR_1676, XNR_3193.
2) alpha-D-Galactose <=> alpha-D-Galactose 1-phosphate. ATP + alpha-D-Galactose <=> ADP + alpha-D-Galactose 1-phosphate (R01092, EC 2.7.1.6). Catalysed by galactokinase: XNR_2076.
3) alpha-D-Galactose 1-phosphate + UDP-glucose <=> UDP-alpha-D-galactose + D-Glucose 1-phosphate. UDP-glucose + alpha-D-Galactose 1-phosphate <=> D-Glucose 1-phosphate + UDP-alpha-D-galactose (R00955, EC 2.7.7.12). Catalysed by UDPglucose--hexose-1-phosphate uridylyltransferase: XNR_2078.
4) UDP-alpha-D-galactose <=> UDP-glucose. UDP-glucose <=> UDP-alpha-D-galactose (R00291, EC 5.1.3.2). Catalysed by UDP-glucose 4-epimerase: XNR_1878, XNR_2077, XNR_3523.

Leucine biosynthesis, 2-oxoisovalerate => 2-oxoisocaproate (module M00432, complete in this genome)
1) 3-Methyl-2-oxobutanoic acid + Acetyl-CoA <=> alpha-Isopropylmalate. alpha-Isopropylmalate + CoA <=> Acetyl-CoA + 3-Methyl-2-oxobutanoic acid + H2O (R01213, EC 2.3.3.13). Catalysed by 2-isopropylmalate synthase: XNR_1299, XNR_4410.
2) alpha-Isopropylmalate => (2R,3S)-3-Isopropylmalate. alpha-Isopropylmalate <=> 2-Isopropylmaleate + H2O (R03968, EC 4.2.1.33). Catalysed by 3-isopropylmalate/(R)-2-methylmalate dehydratase large subunit: XNR_1255; 3-isopropylmalate/(R)-2-methylmalate dehydratase small subunit: XNR_1254. Then: (2R,3S)-3-Isopropylmalate <=> 2-Isopropylmaleate + H2O (R04001, EC 4.2.1.33). Catalysed by 3-isopropylmalate/(R)-2-methylmalate dehydratase large subunit: XNR_1255; 3-isopropylmalate/(R)-2-methylmalate dehydratase small subunit: XNR_1254.
3) (2R,3S)-3-Isopropylmalate <=> 4-Methyl-2-oxopentanoate. (2R,3S)-3-Isopropylmalate + NAD+ <=> (2S)-2-Isopropyl-3-oxosuccinate + NADH + H+ (R04426, EC 1.1.1.85). Catalysed by 3-isopropylmalate dehydrogenase: XNR_1305. Then: 4-Methyl-2-oxopentanoate + CO2 <=> (2S)-2-Isopropyl-3-oxosuccinate (R01652). Non-enzymatic.

Lipoic acid biosynthesis, plants and bacteria, octanoyl-ACP => dihydrolipoyl-E2/H (module M00881, complete in this genome)
1) Octanoyl-[acp] <=> [Lipoyl-carrier protein E2]-N6-octanoyl-L-lysine. Octanoyl-[acp] + Lipoyl-carrier protein E2 <=> [Lipoyl-carrier protein E2]-N6-octanoyl-L-lysine + Acyl-carrier protein (R12427, EC 2.3.1.181). Catalysed by lipoyl(octanoyl) transferase: XNR_4689.
2) [Lipoyl-carrier protein E2]-N6-octanoyl-L-lysine <=> Enzyme N6-(dihydrolipoyl)lysine. [Lipoyl-carrier protein E2]-N6-octanoyl-L-lysine + [Fe-S] cluster scaffold protein carrying a [4Fe-4S]2+ cluster + 2 S-Adenosyl-L-methionine + 2 Reduced [2Fe-2S] ferredoxin + 8 H+ <=> Enzyme N6-(dihydrolipoyl)lysine + [Fe-S] cluster scaffold protein + 2 Hydrogen sulfide + 4 Fe2+ + 2 L-Methionine + 2 5'-Deoxyadenosine + 2 Oxidized [2Fe-2S] ferredoxin (R12423, EC 2.8.1.8). Catalysed by lipoyl synthase: XNR_4688.
3) From the substrate of step 1: Octanoyl-[acp] <=> [Glycine cleavage system H]-N6-octanoyl-L-lysine. Octanoyl-[acp] + Glycine cleavage system H <=> [Glycine cleavage system H]-N6-octanoyl-L-lysine + Acyl-carrier protein (R12428, EC 2.3.1.181). Catalysed by lipoyl(octanoyl) transferase: XNR_4689.
4) [Glycine cleavage system H]-N6-octanoyl-L-lysine <=> Dihydrolipoylprotein. [Glycine cleavage system H]-N6-octanoyl-L-lysine + [Fe-S] cluster scaffold protein carrying a [4Fe-4S]2+ cluster + 2 S-Adenosyl-L-methionine + 2 Reduced [2Fe-2S] ferredoxin + 8 H+ <=> Dihydrolipoylprotein + [Fe-S] cluster scaffold protein + 2 Hydrogen sulfide + 4 Fe2+ + 2 L-Methionine + 2 5'-Deoxyadenosine + 2 Oxidized [2Fe-2S] ferredoxin (R12424, EC 2.8.1.8). Catalysed by lipoyl synthase: XNR_4688.

Proline metabolism (module M00972, complete in this genome)
1) L-Ornithine <=> L-Glutamate 5-semialdehyde. L-Ornithine + 2-Oxoglutarate <=> L-Glutamate 5-semialdehyde + L-Glutamate (R00667, EC 2.6.1.13). Catalysed by ornithine--oxo-acid transaminase: XNR_0264, XNR_3902.
2) L-Glutamate 5-semialdehyde <=> (S)-1-Pyrroline-5-carboxylate. L-Glutamate 5-semialdehyde <=> (S)-1-Pyrroline-5-carboxylate + H2O (R03314). Non-enzymatic.
3) (S)-1-Pyrroline-5-carboxylate <=> L-Proline. L-Proline + NAD+ <=> (S)-1-Pyrroline-5-carboxylate + NADH + H+ (R01248, EC 1.5.1.2). Catalysed by pyrroline-5-carboxylate reductase: XNR_1867, XNR_3512. Alternatively: L-Proline + NADP+ <=> (S)-1-Pyrroline-5-carboxylate + NADPH + H+ (R01251, EC 1.5.1.2). Catalysed by pyrroline-5-carboxylate reductase: XNR_1867, XNR_3512.
4) L-Proline <=> (S)-1-Pyrroline-5-carboxylate. L-Proline + Quinone <=> (S)-1-Pyrroline-5-carboxylate + Hydroquinone (R01253, EC 1.5.5.2). Catalysed by proline dehydrogenase: XNR_1312.

Guanine ribonucleotide degradation, GMP => Urate (module M00959, complete in this genome)
1) GMP <=> Guanosine. GMP + H2O <=> Guanosine + Orthophosphate (R01227, EC 3.1.3.5). Catalysed by 5'-nucleotidase: XNR_3310; 5'-nucleotidase: XNR_1749.
2) Guanosine <=> Guanine. Guanosine + Orthophosphate <=> Guanine + alpha-D-Ribose 1-phosphate (R02147, EC 2.4.2.1). Catalysed by purine-nucleoside phosphorylase: XNR_4012; purine-nucleoside/S-methyl-5'-thioadenosine phosphorylase / adenosine deaminase: XNR_4798.
3) Guanine <=> Xanthine. Guanine + H2O <=> Xanthine + Ammonia (R01676, EC 3.5.4.3). Catalysed by guanine deaminase: XNR_5744.
4) Xanthine <=> Urate. Reaction R02103 (XNR_0569, XNR_0570, XNR_0571), as in step 1 of module M00546.

Serine biosynthesis, glycerate-3P => serine (module M00020, complete in this genome)
1) 3-Phospho-D-glycerate <=> 3-Phosphonooxypyruvate. 3-Phospho-D-glycerate + NAD+ <=> 3-Phosphonooxypyruvate + NADH + H+ (R01513, EC 1.1.1.95). Catalysed by D-3-phosphoglycerate dehydrogenase / 2-oxoglutarate reductase: XNR_1318.
2) 3-Phosphonooxypyruvate <=> O-Phospho-L-serine. O-Phospho-L-serine + 2-Oxoglutarate <=> 3-Phosphonooxypyruvate + L-Glutamate (R04173, EC 2.6.1.52). Catalysed by phosphoserine aminotransferase: XNR_2290.
3) O-Phospho-L-serine <=> L-Serine. O-Phospho-L-serine + H2O <=> L-Serine + Orthophosphate (R00582, EC 3.1.3.3). Catalysed by phosphoserine phosphatase: XNR_5015.

C10-C20 isoprenoid biosynthesis, bacteria (module M00364, complete in this genome)
1) Dimethylallyl diphosphate + Isopentenyl diphosphate <=> Geranyl diphosphate. Dimethylallyl diphosphate + Isopentenyl diphosphate <=> Diphosphate + Geranyl diphosphate (R01658, EC 2.5.1.1). Catalysed by geranylgeranyl diphosphate synthase, type I: XNR_0269, XNR_1552, XNR_5683, XNR_5847.
2) Geranyl diphosphate + Isopentenyl diphosphate <=> trans,trans-Farnesyl diphosphate. Geranyl diphosphate + Isopentenyl diphosphate <=> Diphosphate + trans,trans-Farnesyl diphosphate (R02003, EC 2.5.1.10). Catalysed by geranylgeranyl diphosphate synthase, type I: XNR_0269, XNR_1552, XNR_5683, XNR_5847.
3) trans,trans-Farnesyl diphosphate + Isopentenyl diphosphate <=> Geranylgeranyl diphosphate. trans,trans-Farnesyl diphosphate + Isopentenyl diphosphate <=> Diphosphate + Geranylgeranyl diphosphate (R02061, EC 2.5.1.29). Catalysed by geranylgeranyl diphosphate synthase, type I: XNR_0269, XNR_1552, XNR_5683, XNR_5847.

Proline biosynthesis, glutamate => proline (module M00015, complete in this genome)
1) L-Glutamate <=> L-Glutamyl 5-phosphate. ATP + L-Glutamate <=> ADP + L-Glutamyl 5-phosphate (R00239, EC 2.7.2.11). Catalysed by glutamate 5-kinase: XNR_4350.
2) L-Glutamyl 5-phosphate <=> L-Glutamate 5-semialdehyde. L-Glutamate 5-semialdehyde + Orthophosphate + NADP+ <=> L-Glutamyl 5-phosphate + NADPH + H+ (R03313, EC 1.2.1.41). Catalysed by glutamate-5-semialdehyde dehydrogenase: XNR_4352.
3) L-Glutamate 5-semialdehyde <=> (S)-1-Pyrroline-5-carboxylate. L-Glutamate 5-semialdehyde <=> (S)-1-Pyrroline-5-carboxylate + H2O (R03314). Non-enzymatic.
4) (S)-1-Pyrroline-5-carboxylate <=> L-Proline. Reaction R01251 (XNR_1867, XNR_3512), as in step 3 of module M00972.

Propanoyl-CoA metabolism, propanoyl-CoA => succinyl-CoA (module M00741, complete in this genome)
1) Propanoyl-CoA <=> (S)-Methylmalonyl-CoA. ATP + Propanoyl-CoA + HCO3- <=> ADP + Orthophosphate + (S)-Methylmalonyl-CoA (R01859, EC 6.4.1.3). Catalysed by acetyl-CoA/propionyl-CoA/long-chain acyl-CoA carboxylase, biotin carboxylase, biotin carboxyl carrier protein: XNR_4019; propionyl-CoA/long-chain acyl-CoA carboxylase carboxyl transferase subunit: XNR_4024; acyl-CoA carboxylase epsilon subunit: XNR_4023.
2) (S)-Methylmalonyl-CoA <=> (R)-Methylmalonyl-CoA. (R)-Methylmalonyl-CoA <=> (S)-Methylmalonyl-CoA (R02765, EC 5.1.99.1). Catalysed by methylmalonyl-CoA/ethylmalonyl-CoA epimerase: Methylmalonyl-CoA epimerase (XNR_1439).
3) (R)-Methylmalonyl-CoA <=> Succinyl-CoA (R00833, EC 5.4.99.2). Catalysed by methylmalonyl-CoA mutase: XNR_4665, XNR_4666.

Pyruvate oxidation, pyruvate => acetyl-CoA (module M00307, complete in this genome)
1) Pyruvate + Thiamin diphosphate => 2-(alpha-Hydroxyethyl)thiamine diphosphate. Pyruvate + Thiamin diphosphate <=> 2-(alpha-Hydroxyethyl)thiamine diphosphate + CO2 (R00014, EC 1.2.4.1, 2.2.1.6). Catalysed by pyruvate dehydrogenase E1 component: XNR_0839, XNR_4526, XNR_4699; acetolactate synthase I/II/III large subunit: XNR_0356, XNR_1321, XNR_4225; acetolactate synthase I/III small subunit: XNR_1320.
2) 2-(alpha-Hydroxyethyl)thiamine diphosphate + Enzyme N6-(lipoyl)lysine <=> [Dihydrolipoyllysine-residue acetyltransferase] S-acetyldihydrolipoyllysine + Thiamin diphosphate (R03270, EC 1.2.4.1). Catalysed by pyruvate dehydrogenase E1 component: XNR_0839, XNR_4526, XNR_4699.
3) [Dihydrolipoyllysine-residue acetyltransferase] S-acetyldihydrolipoyllysine => Acetyl-CoA + Enzyme N6-(dihydrolipoyl)lysine. Acetyl-CoA + Enzyme N6-(dihydrolipoyl)lysine <=> CoA + [Dihydrolipoyllysine-residue acetyltransferase] S-acetyldihydrolipoyllysine (R02569, EC 2.3.1.12). Catalysed by pyruvate dehydrogenase E2 component (dihydrolipoyllysine-residue acetyltransferase): XNR_4701.
Alternative to steps 1-3: Pyruvate <=> Acetyl-CoA. Pyruvate + CoA + NAD+ <=> Acetyl-CoA + CO2 + NADH + H+ (R00209, EC 1.2.1.104). Catalysed by pyruvate dehydrogenase E1 component: XNR_0839, XNR_4526, XNR_4699; dihydrolipoyl dehydrogenase: XNR_0677, XNR_4702; pyruvate dehydrogenase E2 component (dihydrolipoyllysine-residue acetyltransferase): XNR_4701. Alternatively: 2 Reduced ferredoxin + Acetyl-CoA + CO2 + 2 H+ <=> 2 Oxidized ferredoxin + Pyruvate + CoA (R01196, EC 1.2.7.11). Catalysed by 2-oxoglutarate/2-oxoacid ferredoxin oxidoreductase subunit alpha: XNR_3673; 2-oxoglutarate/2-oxoacid ferredoxin oxidoreductase subunit beta: XNR_3672.
4) Enzyme N6-(dihydrolipoyl)lysine <=> Enzyme N6-(lipoyl)lysine. Reaction R07618 (XNR_0677, XNR_4702), as in step 6 of module M00009.

Phosphatidylethanolamine (PE) biosynthesis, PA => PS => PE (module M00093, complete in this genome)
1) Phosphatidate <=> CDP-diacylglycerol. CTP + Phosphatidate <=> Diphosphate + CDP-diacylglycerol (R01799, EC 2.7.7.41). Catalysed by phosphatidate cytidylyltransferase: XNR_1196, XNR_1308.
2) CDP-diacylglycerol <=> Phosphatidylserine. CDP-diacylglycerol + L-Serine <=> CMP + Phosphatidylserine (R01800, EC 2.7.8.8). Catalysed by CDP-diacylglycerol---serine O-phosphatidyltransferase: XNR_0462, XNR_3542.
3) Phosphatidylserine <=> Phosphatidylethanolamine. Phosphatidylserine <=> Phosphatidylethanolamine + CO2 (R02055, EC 4.1.1.65). Catalysed by phosphatidylserine decarboxylase: XNR_0461.

GABA biosynthesis, eukaryotes, putrescine => GABA (module M00135, complete in this genome)
1) Putrescine <=> N-Acetylputrescine. Reaction R01156. No gene is listed for this step.
2) N-Acetylputrescine <=> N4-Acetylaminobutanal. N-Acetylputrescine + H2O + Oxygen <=> N4-Acetylaminobutanal + Ammonia + Hydrogen peroxide (R04025, EC 1.4.3.4). Catalysed by monoamine oxidase: XNR_5488.
3) N4-Acetylaminobutanal <=> 4-Acetamidobutanoate. N4-Acetylaminobutanal + NAD+ + H2O <=> 4-Acetamidobutanoate + NADH + H+ (R05050, EC 1.2.1.3). Catalysed by aldehyde dehydrogenase (NAD+): XNR_3418, XNR_4007.
4) 4-Acetamidobutanoate <=> 4-Aminobutanoate. Reaction R01987. No gene is listed for this step.

Phosphate acetyltransferase-acetate kinase pathway, acetyl-CoA => acetate (module M00579, complete in this genome)
1) Acetyl-CoA <=> Acetyl phosphate. Acetyl-CoA + Orthophosphate <=> CoA + Acetyl phosphate (R00230, EC 2.3.1.8). Catalysed by phosphate acetyltransferase: XNR_1408.
2) Acetyl phosphate <=> Acetate. ATP + Acetate <=> ADP + Acetyl phosphate (R00315, EC 2.7.2.1). Catalysed by acetate kinase: XNR_1409.

Reductive citrate cycle (Arnon-Buchanan cycle) (module M00173, partly present)
1) Acetyl-CoA <=> Pyruvate. Reaction R01196 (XNR_3673, XNR_3672), as in the alternative to steps 1-3 of module M00307.
2) Pyruvate <=> Phosphoenolpyruvate. ATP + Pyruvate + Orthophosphate <=> AMP + Phosphoenolpyruvate + Diphosphate (R00206, EC 2.7.9.1). Catalysed by pyruvate, orthophosphate dikinase: XNR_4449.
3) Phosphoenolpyruvate <=> Oxaloacetate. Orthophosphate + Oxaloacetate <=> H2O + Phosphoenolpyruvate + CO2 (R00345, EC 4.1.1.31). Catalysed by phosphoenolpyruvate carboxylase: XNR_2069.
4) Oxaloacetate <=> (S)-Malate. Reaction R00342 (XNR_3877), as in step 10 of module M00009.
5) (S)-Malate <=> Fumarate. Reaction R01082 (XNR_4134, XNR_4132), as in step 9 of module M00009.
6) Fumarate <=> Succinate. Reaction R02164 (XNR_3934, XNR_5663, XNR_3933, XNR_5664, XNR_3936, XNR_5662, XNR_3935), as in step 8 of module M00009.
7) Succinate <=> Succinyl-CoA. Reaction R00405 (XNR_3865, XNR_3864), as in step 7 of module M00009.
8) Succinyl-CoA <=> 2-Oxoglutarate. Reaction R01197 (XNR_3673, XNR_3672), as in the alternative to steps 4-5 of module M00009.
9) 2-Oxoglutarate <=> Isocitrate. Reaction R00267 (XNR_5251), as in step 3 of module M00009.
10) Isocitrate <=> cis-Aconitate. Reaction R01900 (XNR_0780), as in step 2 of module M00009.
11) cis-Aconitate <=> Citrate. Reaction R01325 (XNR_0780), as in step 2 of module M00009.
12) Citrate <=> (3S)-Citryl-CoA. Reaction R01322. No gene is listed for this step.
13) (3S)-Citryl-CoA <=> Oxaloacetate + Acetyl-CoA. Reaction R00354. No gene is listed for this step.

Cobalamin biosynthesis, aerobic, uroporphyrinogen III => precorrin 2 => cobyrinate a,c-diamide (module M00925, partly present)
1) Uroporphyrinogen III <=> Precorrin 2. Reaction R03194 (XNR_5295, XNR_3533), as in step 6 of module M00846.
2) Precorrin 2 <=> Precorrin 3A. S-Adenosyl-L-methionine + Precorrin 2 <=> S-Adenosyl-L-homocysteine + Precorrin 3A + H+ (R03948, EC 2.1.1.130). Catalysed by precorrin-2 C20-methyltransferase / precorrin-3B C17-methyltransferase: XNR_4670.
3) Precorrin 3A <=> Precorrin 3B. Precorrin 3A + Oxygen + NADH + H+ <=> Precorrin 3B + NAD+ + H2O (R05217, EC 1.14.13.83). Catalysed by precorrin-3B synthase: XNR_4668.
4) Precorrin 3B <=> Precorrin 4. S-Adenosyl-L-methionine + Precorrin 3B <=> S-Adenosyl-L-homocysteine + Precorrin 4 (R05180, EC 2.1.1.131). Catalysed by precorrin-2 C20-methyltransferase / precorrin-3B C17-methyltransferase: XNR_4670.
5) Precorrin 4 <=> Precorrin 5. S-Adenosyl-L-methionine + Precorrin 4 <=> S-Adenosyl-L-homocysteine + Precorrin 5 (R05181, EC 2.1.1.133). Catalysed by precorrin-4/cobalt-precorrin-4 C11-methyltransferase: XNR_4672.
6) Precorrin 5 <=> Precorrin 6X. Precorrin 6X + Acetate + S-Adenosyl-L-homocysteine <=> Precorrin 5 + S-Adenosyl-L-methionine + H2O (R05219, EC 2.1.1.152). Catalysed by precorrin-6A synthase: XNR_5616.
7) Precorrin 6X <=> Precorrin 6Y. Precorrin 6Y + NADP+ <=> Precorrin 6X + NADPH + H+ (R05150, EC 1.3.1.54). Catalysed by precorrin-6A/cobalt-precorrin-6A reductase: XNR_4671.
8) Precorrin 6Y <=> Precorrin 8X. 2 S-Adenosyl-L-methionine + Precorrin 6Y <=> 2 S-Adenosyl-L-homocysteine + Precorrin 8X + CO2 (R05149, EC 2.1.1.132). Catalysed by precorrin-6B C5,15-methyltransferase / cobalt-precorrin-6B C5,C15-methyltransferase: XNR_4673, XNR_5293.
9) Precorrin 8X <=> Hydrogenobyrinate (R05177, EC 5.4.99.61). Catalysed by precorrin-8X/cobalt-precorrin-8 methylmutase: XNR_4669.
10) Hydrogenobyrinate <=> Hydrogenobyrinate a,c diamide. Hydrogenobyrinate + 2 L-Glutamine + 2 ATP + 2 H2O <=> Hydrogenobyrinate a,c diamide + 2 Orthophosphate + 2 L-Glutamate + 2 ADP (R05224, EC 6.3.5.9). Catalysed by cobyrinic acid a,c-diamide synthase: XNR_4969.
11) Hydrogenobyrinate a,c diamide <=> Cob(II)yrinate a,c diamide. Hydrogenobyrinate a,c diamide + Cobalt ion + ATP + H2O <=> Cob(II)yrinate a,c diamide + Orthophosphate + ADP + H+ (R05227, EC 6.6.1.2). Catalysed by cobaltochelatase CobN: XNR_4667.

Tetrahydrofolate biosynthesis, GTP => THF (module M00126, partly present)
1) GTP <=> Formamidopyrimidine nucleoside triphosphate. GTP + H2O <=> Formamidopyrimidine nucleoside triphosphate (R00428, EC 3.5.4.16). Catalysed by GTP cyclohydrolase IA: XNR_3431.
2) Formamidopyrimidine nucleoside triphosphate <=> 2,5-Diaminopyrimidine nucleoside triphosphate. Formamidopyrimidine nucleoside triphosphate + H2O <=> 2,5-Diaminopyrimidine nucleoside triphosphate + Formate (R05046, EC 3.5.4.16). Catalysed by GTP cyclohydrolase IA: XNR_3431.
3) 2,5-Diaminopyrimidine nucleoside triphosphate <=> 2,5-Diamino-6-(5'-triphosphoryl-3',4'-trihydroxy-2'-oxopentyl)-amino-4-oxopyrimidine (R05048, EC 3.5.4.16). Catalysed by GTP cyclohydrolase IA: XNR_3431.
